Pathway: Biosynthesis of secondary metabolites - Bifidobacterium fermentum (part 1 of 2)
KEGG pathway bfk01110
Organism: Bifidobacterium fermentum (Prokaryotes > Bacteria > Actinomycetota > Bifidobacterium)
Genes are placed on KEGG's reference pathway by orthology. The organism may not use every step.
Class: Pathway map

## Valine/isoleucine biosynthesis, pyruvate => valine / 2-oxobutanoate => isoleucine (module M00019, complete in this genome)
(1) Pyruvate <=> (S)-2-Acetolactate. (S)-2-Acetolactate + CO2 <=> 2 Pyruvate (R00226, EC 2.2.1.6). Catalysed by acetolactate synthase I/II/III large subunit: QN062_07920; acetolactate synthase I/III small subunit: ilvN (QN062_07915).
(2) (S)-2-Acetolactate <=> 3-Hydroxy-3-methyl-2-oxobutanoic acid (R05071, EC 1.1.1.86). Catalysed by ketol-acid reductoisomerase: ilvC (QN062_07085).
(3) 3-Hydroxy-3-methyl-2-oxobutanoic acid <=> (R)-2,3-Dihydroxy-3-methylbutanoate. (R)-2,3-Dihydroxy-3-methylbutanoate + NADP+ <=> 3-Hydroxy-3-methyl-2-oxobutanoic acid + NADPH + H+ (R04440, EC 1.1.1.86). Catalysed by ketol-acid reductoisomerase: ilvC.
- Alternative to steps 2-3: (S)-2-Acetolactate => (R)-2,3-Dihydroxy-3-methylbutanoate. (R)-2,3-Dihydroxy-3-methylbutanoate + NADP+ <=> (S)-2-Acetolactate + NADPH + H+ (R04439, EC 1.1.1.86). Catalysed by ketol-acid reductoisomerase: ilvC.
(4) (R)-2,3-Dihydroxy-3-methylbutanoate <=> 3-Methyl-2-oxobutanoic acid. (R)-2,3-Dihydroxy-3-methylbutanoate <=> 3-Methyl-2-oxobutanoic acid + H2O (R04441, EC 4.2.1.9). Catalysed by dihydroxy-acid dehydratase: ilvD (QN062_00140).
(5) 3-Methyl-2-oxobutanoic acid <=> L-Valine. L-Valine + 2-Oxoglutarate <=> 3-Methyl-2-oxobutanoic acid + L-Glutamate (R01214, EC 2.6.1.42). Catalysed by branched-chain amino acid aminotransferase: QN062_02280.
(6) New starting compound: 2-Oxobutanoate <=> (S)-2-Aceto-2-hydroxybutanoate. Pyruvate + 2-Oxobutanoate <=> (S)-2-Aceto-2-hydroxybutanoate + CO2 (R08648, EC 2.2.1.6). Catalysed by acetolactate synthase I/II/III large subunit: QN062_07920; acetolactate synthase I/III small subunit: ilvN.
(7) (S)-2-Aceto-2-hydroxybutanoate <=> (R)-3-Hydroxy-3-methyl-2-oxopentanoate (R05069, EC 1.1.1.86). Catalysed by ketol-acid reductoisomerase: ilvC.
(8) (R)-3-Hydroxy-3-methyl-2-oxopentanoate <=> (R)-2,3-Dihydroxy-3-methylpentanoate. (R)-2,3-Dihydroxy-3-methylpentanoate + NADP+ <=> (R)-3-Hydroxy-3-methyl-2-oxopentanoate + NADPH + H+ (R05068, EC 1.1.1.86). Catalysed by ketol-acid reductoisomerase: ilvC.
(9) (R)-2,3-Dihydroxy-3-methylpentanoate <=> (S)-3-Methyl-2-oxopentanoic acid. (R)-2,3-Dihydroxy-3-methylpentanoate <=> (S)-3-Methyl-2-oxopentanoic acid + H2O (R05070, EC 4.2.1.9). Catalysed by dihydroxy-acid dehydratase: ilvD.
(10) (S)-3-Methyl-2-oxopentanoic acid <=> L-Isoleucine. L-Isoleucine + 2-Oxoglutarate <=> (S)-3-Methyl-2-oxopentanoic acid + L-Glutamate (R02199, EC 2.6.1.42). Catalysed by branched-chain amino acid aminotransferase: QN062_02280.

## Histidine biosynthesis, PRPP => histidine (module M00026, complete in this genome)
(1) 5-Phospho-alpha-D-ribose 1-diphosphate <=> 1-(5-Phospho-D-ribosyl)-ATP. 1-(5-Phospho-D-ribosyl)-ATP + Diphosphate <=> ATP + 5-Phospho-alpha-D-ribose 1-diphosphate (R01071, EC 2.4.2.17). Catalysed by ATP phosphoribosyltransferase: hisG (QN062_01680).
(2) 1-(5-Phospho-D-ribosyl)-ATP <=> Phosphoribosyl-AMP. 1-(5-Phospho-D-ribosyl)-ATP + H2O <=> Phosphoribosyl-AMP + Diphosphate (R04035, EC 3.6.1.31). Catalysed by phosphoribosyl-ATP pyrophosphohydrolase: QN062_01685.
(3) Phosphoribosyl-AMP <=> 5-(5-Phospho-D-ribosylaminoformimino)-1-(5-phosphoribosyl)-imidazole-4-carboxamide. Phosphoribosyl-AMP + H2O <=> 5-(5-Phospho-D-ribosylaminoformimino)-1-(5-phosphoribosyl)-imidazole-4-carboxamide (R04037, EC 3.5.4.19). Catalysed by phosphoribosyl-AMP cyclohydrolase: hisI (QN062_01715).
(4) 5-(5-Phospho-D-ribosylaminoformimino)-1-(5-phosphoribosyl)-imidazole-4-carboxamide <=> N-(5'-Phospho-D-1'-ribulosylformimino)-5-amino-1-(5''-phospho-D-ribosyl)-4-imidazolecarboxamide (R04640, EC 5.3.1.16). Catalysed by phosphoribosyl isomerase A: priA (QN062_00180).
(5) N-(5'-Phospho-D-1'-ribulosylformimino)-5-amino-1-(5''-phospho-D-ribosyl)-4-imidazolecarboxamide <=> D-erythro-1-(Imidazol-4-yl)glycerol 3-phosphate. N-(5'-Phospho-D-1'-ribulosylformimino)-5-amino-1-(5''-phospho-D-ribosyl)-4-imidazolecarboxamide + L-Glutamine <=> D-erythro-1-(Imidazol-4-yl)glycerol 3-phosphate + 1-(5'-Phosphoribosyl)-5-amino-4-imidazolecarboxamide + L-Glutamate (R04558, EC 4.3.2.10). Catalysed by imidazole glycerol-phosphate synthase subunit HisF: hisF (QN062_01720); imidazole glycerol-phosphate synthase subunit HisH: hisH (QN062_00175).
(6) D-erythro-1-(Imidazol-4-yl)glycerol 3-phosphate <=> 3-(Imidazol-4-yl)-2-oxopropyl phosphate. D-erythro-1-(Imidazol-4-yl)glycerol 3-phosphate <=> 3-(Imidazol-4-yl)-2-oxopropyl phosphate + H2O (R03457, EC 4.2.1.19). Catalysed by imidazoleglycerol-phosphate dehydratase: hisB (QN062_00165).
(7) 3-(Imidazol-4-yl)-2-oxopropyl phosphate <=> L-Histidinol phosphate. L-Histidinol phosphate + 2-Oxoglutarate <=> 3-(Imidazol-4-yl)-2-oxopropyl phosphate + L-Glutamate (R03243, EC 2.6.1.9). Catalysed by histidinol-phosphate aminotransferase: QN062_00160, QN062_03795.
(8) L-Histidinol phosphate <=> L-Histidinol. L-Histidinol phosphate + H2O <=> L-Histidinol + Orthophosphate (R03013, EC 3.1.3.15). Catalysed by histidinol-phosphatase: hisN (QN062_02490).
(9) L-Histidinol <=> L-Histidinal. L-Histidinol + NAD+ <=> L-Histidinal + NADH + H+ (R03012, EC 1.1.1.23). Catalysed by histidinol dehydrogenase: hisD (QN062_00155).
(10) L-Histidinal <=> L-Histidine. L-Histidinal + H2O + NAD+ <=> L-Histidine + NADH + H+ (R01163, EC 1.1.1.23). Catalysed by histidinol dehydrogenase: hisD.

## Threonine biosynthesis, aspartate => homoserine => threonine (module M00018, complete in this genome)
(1) L-Aspartate <=> 4-Phospho-L-aspartate. ATP + L-Aspartate <=> ADP + 4-Phospho-L-aspartate (R00480, EC 2.7.2.4). Catalysed by aspartate kinase: QN062_07685.
(2) 4-Phospho-L-aspartate <=> L-Aspartate 4-semialdehyde. L-Aspartate 4-semialdehyde + Orthophosphate + NADP+ <=> 4-Phospho-L-aspartate + NADPH + H+ (R02291, EC 1.2.1.11). Catalysed by aspartate-semialdehyde dehydrogenase: QN062_07695.
(3) L-Aspartate 4-semialdehyde <=> L-Homoserine. L-Homoserine + NAD+ <=> L-Aspartate 4-semialdehyde + NADH + H+ (R01773, EC 1.1.1.3). Catalysed by homoserine dehydrogenase: QN062_04340. Alternatively: L-Homoserine + NADP+ <=> L-Aspartate 4-semialdehyde + NADPH + H+ (R01775, EC 1.1.1.3). Catalysed by homoserine dehydrogenase: QN062_04340.
(4) L-Homoserine <=> O-Phospho-L-homoserine. ATP + L-Homoserine <=> ADP + O-Phospho-L-homoserine (R01771, EC 2.7.1.39). Catalysed by homoserine kinase: thrB (QN062_04335).
(5) O-Phospho-L-homoserine <=> L-Threonine. O-Phospho-L-homoserine + H2O <=> L-Threonine + Orthophosphate (R01466, EC 4.2.3.1). Catalysed by threonine synthase: thrC (QN062_00560).

## Leucine biosynthesis, 2-oxoisovalerate => 2-oxoisocaproate (module M00432, complete in this genome)
(1) 3-Methyl-2-oxobutanoic acid + Acetyl-CoA <=> alpha-Isopropylmalate. alpha-Isopropylmalate + CoA <=> Acetyl-CoA + 3-Methyl-2-oxobutanoic acid + H2O (R01213, EC 2.3.3.13). Catalysed by 2-isopropylmalate synthase: leuA (QN062_07705).
(2) alpha-Isopropylmalate <=> (2R,3S)-3-Isopropylmalate. alpha-Isopropylmalate <=> 2-Isopropylmaleate + H2O (R03968, EC 4.2.1.33). Catalysed by 3-isopropylmalate/(R)-2-methylmalate dehydratase large subunit: leuC (QN062_05140); 3-isopropylmalate/(R)-2-methylmalate dehydratase small subunit: leuD (QN062_05135). Then: (2R,3S)-3-Isopropylmalate <=> 2-Isopropylmaleate + H2O (R04001, EC 4.2.1.33). Catalysed by 3-isopropylmalate/(R)-2-methylmalate dehydratase large subunit: leuC; 3-isopropylmalate/(R)-2-methylmalate dehydratase small subunit: leuD.
(3) (2R,3S)-3-Isopropylmalate => 4-Methyl-2-oxopentanoate. (2R,3S)-3-Isopropylmalate + NAD+ <=> (2S)-2-Isopropyl-3-oxosuccinate + NADH + H+ (R04426, EC 1.1.1.85). Catalysed by 3-isopropylmalate dehydrogenase: QN062_08175. Then: 4-Methyl-2-oxopentanoate + CO2 <=> (2S)-2-Isopropyl-3-oxosuccinate (R01652). Non-enzymatic.

## dTDP-L-Rha biosynthesis, Glc-1P => dTDP-L-Rha (module M00793, complete in this genome)
(1) D-Glucose 1-phosphate <=> dTDP-glucose. dTTP + D-Glucose 1-phosphate <=> Diphosphate + dTDP-glucose (R02328, EC 2.7.7.24). Catalysed by glucose-1-phosphate thymidylyltransferase: rfbA (QN062_05280).
(2) dTDP-glucose <=> dTDP-4-oxo-6-deoxy-D-glucose. dTDP-glucose <=> dTDP-4-oxo-6-deoxy-D-glucose + H2O (R06513, EC 4.2.1.46). Catalysed by dTDP-glucose 4,6-dehydratase: rfbB (QN062_05315).
(3) dTDP-4-oxo-6-deoxy-D-glucose <=> dTDP-4-dehydro-beta-L-rhamnose (R06514, EC 5.1.3.13). Catalysed by dTDP-4-dehydrorhamnose 3,5-epimerase/reductase: QN062_05310.
(4) dTDP-4-dehydro-beta-L-rhamnose <=> dTDP-L-rhamnose. dTDP-L-rhamnose + NADP+ <=> dTDP-4-dehydro-beta-L-rhamnose + NADPH + H+ (R02777, EC 1.1.1.133). Catalysed by dTDP-4-dehydrorhamnose 3,5-epimerase/reductase: QN062_05310.

## C10-C20 isoprenoid biosynthesis, bacteria (module M00364, complete in this genome)
(1) Dimethylallyl diphosphate + Isopentenyl diphosphate <=> Geranyl diphosphate. Dimethylallyl diphosphate + Isopentenyl diphosphate <=> Diphosphate + Geranyl diphosphate (R01658, EC 2.5.1.1). Catalysed by geranylgeranyl diphosphate synthase, type I: QN062_01300.
(2) Geranyl diphosphate + Isopentenyl diphosphate <=> trans,trans-Farnesyl diphosphate. Geranyl diphosphate + Isopentenyl diphosphate <=> Diphosphate + trans,trans-Farnesyl diphosphate (R02003, EC 2.5.1.10). Catalysed by geranylgeranyl diphosphate synthase, type I: QN062_01300.
(3) trans,trans-Farnesyl diphosphate + Isopentenyl diphosphate <=> Geranylgeranyl diphosphate. trans,trans-Farnesyl diphosphate + Isopentenyl diphosphate <=> Diphosphate + Geranylgeranyl diphosphate (R02061, EC 2.5.1.29). Catalysed by geranylgeranyl diphosphate synthase, type I: QN062_01300.

## Lysine biosynthesis, DAP aminotransferase pathway, aspartate => lysine (module M00527, partly present)
(1) L-Aspartate <=> 4-Phospho-L-aspartate. Reaction R00480 (QN062_07685), as in step 1 of module M00018.
(2) 4-Phospho-L-aspartate <=> L-Aspartate 4-semialdehyde. Reaction R02291 (QN062_07695), as in step 2 of module M00018.
(3) L-Aspartate 4-semialdehyde <=> (2S,4S)-4-Hydroxy-2,3,4,5-tetrahydrodipicolinate. L-Aspartate 4-semialdehyde + Pyruvate <=> (2S,4S)-4-Hydroxy-2,3,4,5-tetrahydrodipicolinate + H2O (R10147, EC 4.3.3.7). Catalysed by 4-hydroxy-tetrahydrodipicolinate synthase: dapA (QN062_03580).
(4) (2S,4S)-4-Hydroxy-2,3,4,5-tetrahydrodipicolinate <=> 2,3,4,5-Tetrahydrodipicolinate. 2,3,4,5-Tetrahydrodipicolinate + NAD+ + H2O <=> (2S,4S)-4-Hydroxy-2,3,4,5-tetrahydrodipicolinate + NADH + H+ (R04198, EC 1.17.1.8). Catalysed by 4-hydroxy-tetrahydrodipicolinate reductase: dapB (QN062_03585). Alternatively: 2,3,4,5-Tetrahydrodipicolinate + NADP+ + H2O <=> (2S,4S)-4-Hydroxy-2,3,4,5-tetrahydrodipicolinate + NADPH + H+ (R04199, EC 1.17.1.8). Catalysed by 4-hydroxy-tetrahydrodipicolinate reductase: dapB.
(5) 2,3,4,5-Tetrahydrodipicolinate <=> LL-2,6-Diaminoheptanedioate. Reaction R07613. No gene is listed for this step.
(6) LL-2,6-Diaminoheptanedioate <=> meso-2,6-Diaminoheptanedioate (R02735, EC 5.1.1.7). Catalysed by diaminopimelate epimerase: dapF (QN062_03330).
(7) meso-2,6-Diaminoheptanedioate <=> L-Lysine. meso-2,6-Diaminoheptanedioate <=> L-Lysine + CO2 (R00451, EC 4.1.1.20). Catalysed by diaminopimelate decarboxylase: QN062_04345.

## Shikimate pathway, phosphoenolpyruvate + erythrose-4P => chorismate (module M00022, partly present)
(1) Phosphoenolpyruvate + D-Erythrose 4-phosphate <=> 2-Dehydro-3-deoxy-D-arabino-heptonate 7-phosphate. Phosphoenolpyruvate + D-Erythrose 4-phosphate + H2O <=> 2-Dehydro-3-deoxy-D-arabino-heptonate 7-phosphate + Orthophosphate (R01826, EC 2.5.1.54). Catalysed by 3-deoxy-7-phosphoheptulonate synthase: QN062_04950, QN062_04955.
(2) 2-Dehydro-3-deoxy-D-arabino-heptonate 7-phosphate <=> 3-Dehydroquinate. 2-Dehydro-3-deoxy-D-arabino-heptonate 7-phosphate <=> 3-Dehydroquinate + Orthophosphate (R03083, EC 4.2.3.4). Catalysed by shikimate kinase / 3-dehydroquinate synthase: QN062_02400.
(3) 3-Dehydroquinate <=> 3-Dehydroshikimate. 3-Dehydroquinate <=> 3-Dehydroshikimate + H2O (R03084, EC 4.2.1.10). Catalysed by 3-dehydroquinate dehydratase II: aroQ (QN062_02395).
(4) 3-Dehydroshikimate <=> Shikimate. Reaction R02413. No gene is listed for this step.
(5) Shikimate <=> Shikimate 3-phosphate. ATP + Shikimate <=> ADP + Shikimate 3-phosphate (R02412, EC 2.7.1.71). Catalysed by shikimate kinase / 3-dehydroquinate synthase: QN062_02400.
(6) Shikimate 3-phosphate <=> 5-O-(1-Carboxyvinyl)-3-phosphoshikimate. Phosphoenolpyruvate + Shikimate 3-phosphate <=> Orthophosphate + 5-O-(1-Carboxyvinyl)-3-phosphoshikimate (R03460, EC 2.5.1.19). Catalysed by 3-phosphoshikimate 1-carboxyvinyltransferase: aroA (QN062_02495).
(7) 5-O-(1-Carboxyvinyl)-3-phosphoshikimate <=> Chorismate. 5-O-(1-Carboxyvinyl)-3-phosphoshikimate <=> Chorismate + Orthophosphate (R01714, EC 4.2.3.5). Catalysed by chorismate synthase: aroC (QN062_02405).

## C5 isoprenoid biosynthesis, mevalonate pathway (module M00095, partly present)
(1) Acetyl-CoA <=> Acetoacetyl-CoA. 2 Acetyl-CoA <=> CoA + Acetoacetyl-CoA (R00238, EC 2.3.1.9). Catalysed by acetyl-CoA C-acetyltransferase: QN062_04770.
(2) Acetoacetyl-CoA + Acetyl-CoA <=> (S)-3-Hydroxy-3-methylglutaryl-CoA. (S)-3-Hydroxy-3-methylglutaryl-CoA + CoA <=> Acetyl-CoA + H2O + Acetoacetyl-CoA (R01978, EC 2.3.3.10). Catalysed by hydroxymethylglutaryl-CoA synthase: QN062_04760.
(3) (S)-3-Hydroxy-3-methylglutaryl-CoA <=> (R)-Mevalonate. Reaction R02082. No gene is listed for this step.
(4) (R)-Mevalonate <=> (R)-5-Phosphomevalonate. ATP + (R)-Mevalonate <=> ADP + (R)-5-Phosphomevalonate (R02245, EC 2.7.1.36). Catalysed by mevalonate kinase: mvk (QN062_07205).
(5) (R)-5-Phosphomevalonate <=> (R)-5-Diphosphomevalonate. ATP + (R)-5-Phosphomevalonate <=> ADP + (R)-5-Diphosphomevalonate (R03245, EC 2.7.4.2). Catalysed by phosphomevalonate kinase: QN062_07215.
(6) (R)-5-Diphosphomevalonate <=> Isopentenyl diphosphate. ATP + (R)-5-Diphosphomevalonate <=> ADP + Orthophosphate + Isopentenyl diphosphate + CO2 (R01121, EC 4.1.1.33). Catalysed by diphosphomevalonate decarboxylase: mvaD (QN062_07210).
(7) Isopentenyl diphosphate <=> Dimethylallyl diphosphate (R01123, EC 5.3.3.2). Catalysed by isopentenyl-diphosphate Delta-isomerase: fni (QN062_07220).

## Ornithine-ammonia cycle (module M00978, partly present)
(1) Ammonia <=> L-Glutamine. ATP + L-Glutamate + Ammonia <=> ADP + Orthophosphate + L-Glutamine (R00253, EC 6.3.1.2). Catalysed by glutamine synthetase: glnA (QN062_00185), glnA (QN062_02810).
(2) L-Glutamine <=> Carbamoyl phosphate. 2 ATP + L-Glutamine + HCO3- + H2O <=> 2 ADP + Orthophosphate + L-Glutamate + Carbamoyl phosphate (R00575, EC 6.3.5.5). Catalysed by carbamoyl-phosphate synthase large subunit: carB (QN062_00125); carbamoyl-phosphate synthase small subunit: carA (QN062_00120).
(3) Carbamoyl phosphate <=> L-Citrulline. Carbamoyl phosphate + L-Ornithine <=> Orthophosphate + L-Citrulline (R01398, EC 2.1.3.3). Catalysed by ornithine carbamoyltransferase: argF (QN062_02710).
(4) L-Citrulline <=> N-(L-Arginino)succinate. ATP + L-Citrulline + L-Aspartate <=> AMP + Diphosphate + N-(L-Arginino)succinate (R01954, EC 6.3.4.5). Catalysed by argininosuccinate synthase: QN062_02700.
(5) N-(L-Arginino)succinate <=> L-Arginine. N-(L-Arginino)succinate <=> Fumarate + L-Arginine (R01086, EC 4.3.2.1). Catalysed by argininosuccinate lyase: argH (QN062_02695).
(6) L-Arginine <=> CO2 + Ammonia. Reaction R13308. No gene is listed for this step.

## Phenylalanine biosynthesis, chorismate => phenylpyruvate => phenylalanine (module M00024, partly present)
(1) Chorismate <=> Prephenate (R01715, EC 5.4.99.5). Catalysed by chorismate mutase: QN062_04835; chorismate mutase / prephenate dehydratase: QN062_01055.
(2) Prephenate <=> Phenylpyruvate. Prephenate <=> Phenylpyruvate + H2O + CO2 (R01373, EC 4.2.1.51). Catalysed by chorismate mutase / prephenate dehydratase: QN062_01055.
(3) Phenylpyruvate <=> L-Phenylalanine. L-Phenylalanine + 2-Oxoglutarate <=> Phenylpyruvate + L-Glutamate (R00694, EC 2.6.1.1, 2.6.1.9). Catalysed by aspartate aminotransferase: QN062_04290, QN062_07130; histidinol-phosphate aminotransferase: QN062_00160, QN062_03795.

## Further reactions
- trans,trans-Farnesyl diphosphate <=> Presqualene diphosphate. 2 trans,trans-Farnesyl diphosphate <=> Diphosphate + Presqualene diphosphate (R00702, EC 2.5.1.96). Catalysed by 4,4'-diapophytoene synthase: QN062_09185.
- 15-cis-Phytoene <=> all-trans-Phytofluene. 15-cis-Phytoene + Acceptor <=> all-trans-Phytofluene + Reduced acceptor (R09692, EC 1.3.99.28, 1.3.99.29, 1.3.99.31). Catalysed by phytoene desaturase: crtI (QN062_09190).
- all-trans-Phytofluene <=> all-trans-zeta-Carotene. all-trans-Phytofluene + Acceptor <=> all-trans-zeta-Carotene + Reduced acceptor (R04787, EC 1.3.99.28, 1.3.99.29, 1.3.99.31). Catalysed by phytoene desaturase: crtI.
- all-trans-zeta-Carotene <=> all-trans-Neurosporene. all-trans-zeta-Carotene + Reduced acceptor + Oxygen <=> all-trans-Neurosporene + 2 H2O + Acceptor (R04798, EC 1.3.99.26, 1.3.99.28, 1.3.99.31). Catalysed by phytoene desaturase: crtI.
- all-trans-Neurosporene <=> Lycopene. all-trans-Neurosporene + Reduced acceptor + Oxygen <=> Lycopene + Acceptor + 2 H2O (R04800, EC 1.3.99.26, 1.3.99.31). Catalysed by phytoene desaturase: crtI.
- (S)-3-Hydroxy-3-methylglutaryl-CoA <=> (R)-Mevalonate. (R)-Mevalonate + CoA + 2 NAD+ <=> (S)-3-Hydroxy-3-methylglutaryl-CoA + 2 NADH + 2 H+ (R02081, EC 1.1.1.88). Catalysed by hydroxymethylglutaryl-CoA reductase: QN062_04765.
- L-Glutamate <=> L-Glutamyl-tRNA(Glu). tRNA(Glu) + L-Glutamate + ATP <=> L-Glutamyl-tRNA(Glu) + Diphosphate + AMP (R05578, EC 6.1.1.17). Catalysed by glutamyl-tRNA synthetase: gltX (QN062_05190).
- (S)-4-Amino-5-oxopentanoate <=> 5-Aminolevulinate. 5-Aminolevulinate <=> (S)-4-Amino-5-oxopentanoate (R02272, EC 5.4.3.8). Catalysed by glutamate-1-semialdehyde 2,1-aminomutase: QN062_06255.
- 2-Phosphoglycolate <=> Glycolate. 2-Phosphoglycolate + H2O <=> Glycolate + Orthophosphate (R01334, EC 3.1.3.18). Catalysed by phosphoglycolate phosphatase: QN062_01645.
- Glyoxylate + L-Glutamate <=> 2-Oxoglutarate + Glycine. Glycine + 2-Oxoglutarate <=> Glyoxylate + L-Glutamate (R00372, EC 2.6.1.-). Catalysed by 2-aminoadipate transaminase: QN062_06445.
- Glycine <=> L-Serine. 5,10-Methylenetetrahydrofolate + Glycine + H2O <=> Tetrahydrofolate + L-Serine (R00945, EC 2.1.2.1). Catalysed by glycine hydroxymethyltransferase: glyA (QN062_00565).
- Glycine <=> Ammonia. Glycine + Tetrahydrofolate + NAD+ <=> 5,10-Methylenetetrahydrofolate + Ammonia + CO2 + NADH + H+ (R01221, EC 1.4.1.27). Catalysed by dihydrolipoyl dehydrogenase: lpdA (QN062_02800); glycine cleavage system H protein: gcvH (QN062_08160).
- Riboflavin <=> FMN. ATP + Riboflavin <=> ADP + FMN (R00549, EC 2.7.1.26). Catalysed by riboflavin kinase / FMN adenylyltransferase: QN062_08390.
- FMN <=> FAD. ATP + FMN <=> Diphosphate + FAD (R00161, EC 2.7.7.2). Catalysed by riboflavin kinase / FMN adenylyltransferase: QN062_08390.
- 1,4-Dihydroxy-2-naphthoate + all-trans-Polyprenyl diphosphate <=> Demethylmenaquinol. all-trans-Polyprenyl diphosphate + 1,4-Dihydroxy-2-naphthoate <=> Demethylmenaquinol + Diphosphate + CO2 (R10757, EC 2.5.1.74). Catalysed by 1,4-dihydroxy-2-naphthoate polyprenyltransferase: menA (QN062_08480).
- D-Fructose 6-phosphate <=> D-Mannose 6-phosphate. D-Mannose 6-phosphate <=> D-Fructose 6-phosphate (R00772, EC 5.3.1.8). Catalysed by mannose-6-phosphate isomerase: manA (QN062_08505).
- D-Mannose 1-phosphate <=> GDP-mannose. GTP + D-Mannose 1-phosphate <=> Diphosphate + GDP-mannose (R00885, EC 2.7.7.13). Catalysed by mannose-1-phosphate guanylyltransferase: QN062_08050.
- Indoleglycerol phosphate <=> Indole. Indoleglycerol phosphate <=> Indole + D-Glyceraldehyde 3-phosphate (R02340, EC 4.2.1.20). Catalysed by tryptophan synthase alpha chain: trpA (QN062_01700); tryptophan synthase beta chain: trpB (QN062_01705).
- L-Methionine <=> S-Adenosyl-L-methionine. Orthophosphate + Diphosphate + S-Adenosyl-L-methionine <=> ATP + L-Methionine + H2O (R00177, EC 2.5.1.6). Catalysed by S-adenosylmethionine synthetase: metK (QN062_00150).
- Acetyl-CoA + Oxaloacetate <=> Citrate. Citrate + CoA <=> Acetyl-CoA + H2O + Oxaloacetate (R00351, EC 2.3.3.1). Catalysed by citrate synthase: QN062_09395.
- Citrate <=> cis-Aconitate. Citrate <=> cis-Aconitate + H2O (R01325, EC 4.2.1.3). Catalysed by aconitate hydratase A / 2-methylisocitrate dehydratase: acnA (QN062_01150).
- cis-Aconitate <=> Isocitrate. Isocitrate <=> cis-Aconitate + H2O (R01900, EC 4.2.1.3). Catalysed by aconitate hydratase A / 2-methylisocitrate dehydratase: acnA.
- D-Glucose 1-phosphate <=> ADP-glucose. ATP + D-Glucose 1-phosphate <=> Diphosphate + ADP-glucose (R00948, EC 2.7.7.27). Catalysed by glucose-1-phosphate adenylyltransferase: glgC (QN062_02355).
- Starch <=> Maltodextrin. Starch + n H2O <=> (n+1) Maltodextrin (R11261, EC 3.2.1.68). Catalysed by isoamylase: glgX (QN062_01605).
- Chorismate <=> Anthranilate. Chorismate + Ammonia <=> Anthranilate + Pyruvate + H2O (R00985, EC 4.1.3.27). Catalysed by anthranilate synthase component I: QN062_01710.
- Chorismate <=> Anthranilate. Chorismate + L-Glutamine <=> Anthranilate + Pyruvate + L-Glutamate (R00986, EC 4.1.3.27). Catalysed by anthranilate synthase component I: QN062_01710.
- Anthranilate <=> N-(5-Phospho-D-ribosyl)anthranilate. N-(5-Phospho-D-ribosyl)anthranilate + Diphosphate <=> Anthranilate + 5-Phospho-alpha-D-ribose 1-diphosphate (R01073, EC 2.4.2.18). Catalysed by anthranilate phosphoribosyltransferase: trpD (QN062_01280).
- N-(5-Phospho-D-ribosyl)anthranilate <=> 1-(2-Carboxyphenylamino)-1-deoxy-D-ribulose 5-phosphate (R03509, EC 5.3.1.24). Catalysed by phosphoribosyl isomerase A: priA.
- Indoleglycerol phosphate <=> L-Tryptophan. L-Serine + Indoleglycerol phosphate <=> L-Tryptophan + D-Glyceraldehyde 3-phosphate + H2O (R02722, EC 4.2.1.20). Catalysed by tryptophan synthase alpha chain: trpA; tryptophan synthase beta chain: trpB.
- 2-Dehydropantoate <=> (R)-Pantoate. (R)-Pantoate + NADP+ <=> 2-Dehydropantoate + NADPH + H+ (R02472, EC 1.1.1.169). Catalysed by 2-dehydropantoate 2-reductase: QN062_00045.
- L-Arogenate <=> L-Phenylalanine. L-Arogenate <=> L-Phenylalanine + H2O + CO2 (R00691, EC 4.2.1.51). Catalysed by chorismate mutase / prephenate dehydratase: QN062_01055.
- Presqualene diphosphate <=> 4,4'-Diapophytoene. Presqualene diphosphate <=> 4,4'-Diapophytoene + Diphosphate (R09793, EC 2.5.1.96). Catalysed by 4,4'-diapophytoene synthase: QN062_09185.
- L-Glutamate + L-Cysteine => gamma-L-Glutamyl-L-cysteine. ATP + L-Glutamate + L-Cysteine <=> ADP + Orthophosphate + gamma-L-Glutamyl-L-cysteine (R00894, EC 6.3.2.2). Catalysed by glutamate---cysteine ligase: QN062_03360.
- trans,trans-Farnesyl diphosphate <=> di-trans,poly-cis-Undecaprenyl diphosphate. trans,trans-Farnesyl diphosphate + 8 Isopentenyl diphosphate <=> di-trans,poly-cis-Undecaprenyl diphosphate + 8 Diphosphate (R06447, EC 2.5.1.31). Catalysed by undecaprenyl diphosphate synthase: QN062_03150.
- Acetyl-CoA <=> Malonyl-CoA. ATP + Acetyl-CoA + HCO3- <=> ADP + Orthophosphate + Malonyl-CoA (R00742, EC 6.4.1.2). Catalysed by acetyl-CoA/propionyl-CoA/long-chain acyl-CoA carboxylase, biotin carboxylase, biotin carboxyl carrier protein: QN062_04230.
- cis-beta-D-Glucosyl-2-hydroxycinnamate <=> cis-2-Hydroxycinnamate. cis-beta-D-Glucosyl-2-hydroxycinnamate + H2O <=> cis-2-Hydroxycinnamate + D-Glucose (R04998, EC 3.2.1.21). Catalysed by beta-glucosidase: bglX (QN062_03505), QN062_06295, QN062_08550, QN062_08755; beta-glucosidase: QN062_00700, QN062_06290, QN062_08825.
- L-Aspartate <=> Oxaloacetate. L-Aspartate + 2-Oxoglutarate <=> Oxaloacetate + L-Glutamate (R00355, EC 2.6.1.1). Catalysed by aspartate aminotransferase: QN062_04290, QN062_07130.
- Pyruvate <=> Phosphoenolpyruvate. ATP + Pyruvate <=> ADP + Phosphoenolpyruvate (R00200, EC 2.7.1.40). Catalysed by pyruvate kinase: pyk (QN062_01570).
- Pyruvate <=> Acetyl-CoA. Pyruvate + CoA + NAD+ <=> Acetyl-CoA + CO2 + NADH + H+ (R00209, EC 1.2.1.104). Catalysed by dihydrolipoyl dehydrogenase: lpdA.
- L-Tyrosine <=> 3-(4-Hydroxyphenyl)pyruvate. L-Tyrosine + 2-Oxoglutarate <=> 3-(4-Hydroxyphenyl)pyruvate + L-Glutamate (R00734, EC 2.6.1.1, 2.6.1.9). Catalysed by aspartate aminotransferase: QN062_04290, QN062_07130; histidinol-phosphate aminotransferase: QN062_00160, QN062_03795.
